One subsystem of Lactobacillus sanfranciscensis DSM 20451 (Tjmoutinho/Lactobacillus), a genome-scale metabolic model of Fructilactobacillus sanfranciscensis: 9 reactions and 5 genes.
The model file names no subsystems; reactions are grouped by the subsystem or pathway that their identifiers have in BiGG, VMH, KEGG or MetaCyc, so a group may be only a fragment of its pathway.

1. 5,10-methylenetetrahydrofolate:NADP+ oxidoreductase, EC 1.5.1.5
   NADP + 5-10-Methylenetetrahydrofolate <=> NADPH + 5-10-Methenyltetrahydrofolate  (cytosol)
   Genes: 1423800_._3_._peg_._487 and 1423800_._3_._peg_._487

2. 5,10-Methenyltetrahydrofolate 5-hydrolase(decyclizing), EC 3.5.4.9
   H2O + 5-10-Methenyltetrahydrofolate <=> H+ + 10-Formyltetrahydrofolate  (cytosol)
   Genes: 1423800_._3_._peg_._576 or (1423800_._3_._peg_._487 and 1423800_._3_._peg_._487)

3. Formate:tetrahydrofolate ligase (ADP-forming), EC 6.3.4.3
   ATP + Formate + Tetrahydrofolate <=> ADP + Phosphate + 10-Formyltetrahydrofolate  (cytosol)
   Genes: 1423800_._3_._peg_._576

4. rxn03005, EC 2.1.2.2
   2 H+ + Tetrahydrofolate + N-Formyl-GAR <=> H2O + 5-10-Methenyltetrahydrofolate + GAR  (cytosol)
   Genes: 1423800_._3_._peg_._579

5. S-Aminomethyldihydrolipoylprotein:(6S)-tetrahydrofolate aminomethyltransferase (ammonia-forming), EC 2.1.2.10
   H2O + 5-10-Methenyltetrahydrofolate <=> H+ + 5-Formyltetrahydrofolate  (cytosol)
   Genes: 1423800_._3_._peg_._579

6. 5-Formyltetrahydrofolate:L-glutamate N-formiminotransferase, EC 2.1.2.5
   L-Glutamate + 5-Formyltetrahydrofolate <=> H+ + Tetrahydrofolate + N-Formyl-L-glutamate  (cytosol)
   Genes: 1423800_._3_._peg_._477

7. 5-Formyltetrahydrofolate cyclo-ligase (ADP-forming), EC 6.3.3.2
   ATP + 5-Formyltetrahydrofolate => ADP + Phosphate + 5-10-Methenyltetrahydrofolate  (cytosol)
   Genes: 1423800_._3_._peg_._501

8. 5-methyltetrahydrofolate:NADP+ oxidoreductase, EC 1.5.1.20
   NADPH + H+ + 5-10-Methylenetetrahydrofolate => NADP + 5-Methyltetrahydrofolate  (cytosol)

9. 5,6,7,8-tetrahydrofolate:NADP+ oxidoreductase, EC 1.5.1.3
   2 NADPH + 2 H+ + Folate => 2 NADP + Tetrahydrofolate  (cytosol)

Subsystem: One carbon pool by folate